One subsystem of 1309.331 (emmamglass/PATHGENN), a genome-scale metabolic model of Streptococcus mutans: 16 reactions and 1 gene.
The model file names no subsystems; reactions are grouped by the subsystem or pathway that their identifiers have in BiGG, VMH, KEGG or MetaCyc, so a group may be only a fragment of its pathway.
Gene identifiers with a prefix, such as sma:SAVERM_945, appear to be sequence matches in KEGG and can belong to other species.

reaction | equation | compartment | EC | gene rule | PMID
rxn04359 | dTDP-L-oleandrose + Avermectin A1b aglycone ⇌ Avermectin A1b monosaccharide + dTDP | cytosol | 2.4.1.- | sma:SAVERM_945 | -
rxn04360 | dTDP-L-oleandrose + Avermectin A1b monosaccharide ⇌ Avermectin A1b + dTDP | cytosol | 2.4.1.- | sma:SAVERM_945 | -
rxn04357 | Avermectin B1b aglycone + dTDP-L-oleandrose ⇌ Avermectin B1b monosaccharide + dTDP | cytosol | 2.4.1.- | sma:SAVERM_945 | -
rxn04351 | Avermectin A1a aglycone + dTDP-L-oleandrose ⇌ Avermectin A1a monosaccharide + dTDP | cytosol | 2.4.1.- | sma:SAVERM_945 | -
rxn04347 | Avermectin A2a aglycone + dTDP-L-oleandrose ⇌ Avermectin A2a monosaccharide + dTDP | cytosol | 2.4.1.- | sma:SAVERM_945 | -
rxn04350 | Avermectin B1a monosaccharide + dTDP-L-oleandrose ⇌ Avermectin B1a + dTDP | cytosol | 2.4.1.- | sma:SAVERM_945 | -
rxn04346 | Avermectin B2a monosaccharide + dTDP-L-oleandrose ⇌ Avermectin B2a + dTDP | cytosol | 2.4.1.- | sma:SAVERM_945 | -
rxn04352 | dTDP-L-oleandrose + Avermectin A1a monosaccharide ⇌ Avermectin A1a + dTDP | cytosol | 2.4.1.- | sma:SAVERM_945 | -
rxn04354 | Avermectin B2b monosaccharide + dTDP-L-oleandrose ⇌ Avermectin B2b + dTDP | cytosol | 2.4.1.- | sma:SAVERM_945 | -
rxn04356 | Avermectin A2b monosaccharide + dTDP-L-oleandrose ⇌ Avermectin A2b + dTDP | cytosol | 2.4.1.- | sma:SAVERM_945 | -
rxn04349 | Avermectin B1a aglycone + dTDP-L-oleandrose ⇌ Avermectin B1a monosaccharide + dTDP | cytosol | 2.4.1.- | sma:SAVERM_945 | -
rxn04345 | Avermectin B2a aglycone + dTDP-L-oleandrose ⇌ Avermectin B2a monosaccharide + dTDP | cytosol | 2.4.1.- | sma:SAVERM_945 | -
rxn04358 | dTDP-L-oleandrose + Avermectin B1b monosaccharide ⇌ Avermectin B1b + dTDP | cytosol | 2.4.1.- | sma:SAVERM_945 | -
rxn04355 | Avermectin A2b aglycone + dTDP-L-oleandrose ⇌ Avermectin A2b monosaccharide + dTDP | cytosol | 2.4.1.- | sma:SAVERM_945 | -
rxn04348 | dTDP-L-oleandrose + Avermectin A2a monosaccharide ⇌ Avermectin A2a + dTDP | cytosol | 2.4.1.- | sma:SAVERM_945 | -
rxn04353 | Avermectin B2b aglycone + dTDP-L-oleandrose ⇌ Avermectin B2b monosaccharide + dTDP | cytosol | 2.4.1.- | sma:SAVERM_945 | -

Subsystem: Biosynthesis of 12-, 14- and 16-membered macrolides